AGORA2 Enterococcus faecalis TX1341: Aminosugar metabolism
Organism: Enterococcus faecalis TX1341
15 reactions and 27 genes.

reaction | equation | compartment | EC | gene rule | PMID
N-Acetylglucosamine Kinase | N-acetyl-D-glucosamine + ATP => N-acetyl-D-glucosamine 6-phosphate(2-) + ADP + proton | cytosol | 2.7.1.59 | - | -
Phosphoacetylglucosamine Mutase | N-acetyl-D-glucosamine 6-phosphate(2-) <=> N-Acetyl-D-glucosamine 1-phosphate | cytosol | 5.4.2.3 | WP_002356179.1 or HMPREF9517_RS09380 | -
UDP-N-Acetylglucosamine Diphosphorylase | N-Acetyl-D-glucosamine 1-phosphate + proton + UTP => Diphosphate + UDP-N-acetyl-alpha-D-glucosamine(2-) | cytosol | 2.7.7.23 | 749514.3.1065_5_4.peg | -
UDP-N-acetylglucosamine 2-epimerase | UDP-N-acetyl-alpha-D-glucosamine(2-) <=> UDP-N-acetyl-D-mannosamine | cytosol | 5.1.3.14 | HMPREF9517_RS04020 or WP_002402063.1 | -
beta-1,4-N-acetylmannosaminyltransferase | UDP-N-acetyl-D-mannosamine + Undecaprenyl diphospho N-acetyl-glucosamine <=> N-Acetyl-beta-D-mannosaminyl-1,4-N-acetyl-D- glucosaminyldiphosphoundecaprenol + proton + UDP | cytosol | 2.4.1.187 | HMPREF9517_RS08665 | -
UDP-N-acetyl-D-glucosamine 2-epimerase (Hydrolysis) | Water + UDP-N-acetyl-alpha-D-glucosamine(2-) <=> N-acetyl-D-mannosamine + proton + UDP | cytosol | 3.2.1.183, 5.1.3.14, 5.1.3.7 | HMPREF9517_RS04020 or WP_002402063.1 | -
N-Acetyl-D-Mannosamine Kinase | N-acetyl-D-mannosamine + ATP => N-acetyl-D-mannosamine 6-phosphate(2-) + ADP + proton | cytosol | 2.7.1.60 | WP_002360061.1 | -
N-acetylmannosamine 6-phosphate epimerase | N-acetyl-D-mannosamine 6-phosphate(2-) <=> N-acetyl-D-glucosamine 6-phosphate(2-) | cytosol | 5.1.3.9 | WP_002410481.1 or HMPREF9517_RS11875 or WP_010819133.1 | -
N-Acetylglucosamine-6-Phosphate Deacetylase | N-acetyl-D-glucosamine 6-phosphate(2-) + Water => Acetate + D-Glucosamine 6-phosphate | cytosol | 3.5.1.25 | HMPREF9517_RS16675 or WP_002386286.1 or HMPREF9517_RS13950 or WP_002357814.1 | -
Glucosamine-6-Phosphate Deaminase | D-Glucosamine 6-phosphate + Water => D-Fructose 6-phosphate + Ammonium | cytosol | 3.5.99.6 | WP_002379080.1 or HMPREF9517_RS11540 or HMPREF9517_RS11615 | -
Glutamine-Fructose-6-Phosphate Transaminase | D-Fructose 6-phosphate + L-glutamine => D-Glucosamine 6-phosphate + L-glutamate | cytosol | 2.6.1.16 | 749514.3.1694.peg | -
UDP-N-Acetylglucosamine 4-Epimerase | UDP-N-acetyl-alpha-D-glucosamine(2-) <=> UDP-N-acetyl-D-galactosamine(2-) | cytosol | 5.1.3.7 | HMPREF9517_RS11705 or HMPREF9517_RS12235 or HMPREF9517_RS15895 | -
UDP-N-acetylglucosamine 1-carboxyvinyltransferase (EC 2.5.1.7) | Phosphoenolpyruvate + UDP-N-acetyl-alpha-D-glucosamine(2-) <=> hydrogenphosphate + UDP-N-acetyl-3-O-(1-carboxyvinyl)-D-glucosamine | cytosol | 2.5.1.7 | WP_002357969.1 or HMPREF9517_RS08645 or HMPREF9517_RS07220 or WP_002356562.1 | -
UDPglucosamine 4-epimerase | UDP-glucosamine <=> UDP-galactosamine | cytosol | - | HMPREF9517_RS15895 or HMPREF9517_RS12235 or HMPREF9517_RS11705 | -
UDPgalactopyranose mutase | UDP-D-galactose(2-) => UDP-D-galacto-1,4-furanose | cytosol | 5.4.99.9 | HMPREF9517_RS17430 or WP_002376666.1 | -